Chloroalkane and chloroalkene degradation in Maribacter sp. (strain HTCC2170 / KCCM 42371)
Subsystem of Path2Models BMID000000141001, a genome-scale metabolic model of Maribacter sp. (strain HTCC2170 / KCCM 42371). It holds 7 reactions and 4 genes.
The model assigns no subsystems; reactions are grouped by the KEGG pathway of their KEGG reaction, so a group may be only a fragment of its pathway. Arrows are two-way because the pipeline did not curate directions.

1. trans-1,3-Dichloropropene chlorohydrolase (MNXR16045_i), EC 3.8.1.5
   H2O + (E)-1,3-dichloropropene <=> H(+) + Cl(-) + 3-chloroprop-2-en-1-ol  (intracellular)
   Genes: FB2170_00240

2. Chloroacetic acid halidohydrolase (MNXR9912_i), EC 3.8.1.10, 3.8.1.2, 3.8.1.3, 3.8.1.9
   H(+) + glycolate + Cl(-) <=> chloroacetate + H2O  (intracellular)
   Genes: FB2170_12761

3. Chloroacetaldehyde:NAD+ oxidoreductase (MNXR16009_i), EC 1.2.1.-, 1.2.1.3
   2 H(+) + NADH(2-) + chloroacetate <=> chloroacetaldehyde + H2O + NAD(+)  (intracellular)
   Genes: FB2170_06810 or FB2170_12341

4. cis-1,3-Dichloropropene chlorohydrolase (MNXR16046_i), EC 3.8.1.5
   H2O + (Z)-1,3-dichloropropene <=> H(+) + Cl(-) + cis-3-chloroprop-2-en-1-ol  (intracellular)
   Genes: FB2170_00240

5. 1,2-Dichloroethane halidohydrolase (MNXR9958_i), EC 3.8.1.5
   H2O + 1,2-dichloroethane <=> H(+) + 2-chloroethanol + Cl(-)  (intracellular)
   Genes: FB2170_00240

6. R05237 (MNXR15975_i), EC 1.2.1.3
   H2O + trans-3-Chloroallyl aldehyde <=> 2 H(+) + 3-chloroacrylate  (intracellular)
   Genes: FB2170_06810 or FB2170_12341

7. R05238 (MNXR59811_i), EC 1.2.1.3
   H2O + cis-3-Chloroallyl aldehyde <=> 2 H(+) + cis-3-Chloroacrylic acid  (intracellular)
   Genes: FB2170_06810 or FB2170_12341

Genes: FB2170_12761, FB2170_00240, FB2170_06810, FB2170_12341